One subsystem of Path2Models BMID000000140293, a genome-scale metabolic model of Cellvibrio japonicus (strain Ueda107): 9 reactions and 5 genes.
The model assigns no subsystems; reactions are grouped by the KEGG pathway of their KEGG reaction, so a group may be only a fragment of its pathway. Arrows are two-way because the pipeline did not curate directions.

1. R07899, EC 2.3.1.16
   CoA + OPC4-3-ketoacyl-CoA <=> acetyl-CoA(4-) + jasmonoyl-CoA  (intracellular)
   Genes: CJA_1693 or MetaCyc_GHIT_1686_MONOMER

2. R07902, EC 3.1.2.20, 3.2.1.-
   H2O + jasmonoyl-CoA <=> H(+) + CoA + (+)-7-iso-jasmonate  (intracellular)
   Genes: MetaCyc_GHIT_197_MONOMER

3. R07895, EC 2.3.1.16
   CoA + OPC6-3-ketoacyl-CoA <=> acetyl-CoA(4-) + OPC4-CoA  (intracellular)
   Genes: CJA_1693 or MetaCyc_GHIT_1686_MONOMER

4. R07891, EC 2.3.1.16
   CoA + OPC8-3-ketoacyl-CoA <=> acetyl-CoA(4-) + OPC6-CoA  (intracellular)
   Genes: CJA_1693 or MetaCyc_GHIT_1686_MONOMER

5. R07859, EC 3.1.1.4
   alpha-linolenate + 1-acylglycerophosphocholine <=> a 1,2-diacyl-sn-glycero-3-phosphocholine + H2O  (intracellular)
   Genes: CJA_2715

6. R07860, EC 3.1.1.32
   2-acylglycerophosphocholine + alpha-linolenate <=> a 1,2-diacyl-sn-glycero-3-phosphocholine + H2O  (intracellular)
   Genes: CJA_2715

7. R07889, EC 4.2.1.17, 4.2.1.74
   H2O + OPC8-trans-2-enoyl-CoA <=> OPC8-3-hydroxyacyl-CoA  (intracellular)
   Genes: MetaCyc_GHIT_2401_MONOMER

8. R07893, EC 4.2.1.17, 4.2.1.74
   H2O + OPC6-trans-2-enoyl-CoA <=> OPC6-3-hydroxyacyl-CoA  (intracellular)
   Genes: MetaCyc_GHIT_2401_MONOMER

9. R07897, EC 4.2.1.17, 4.2.1.74
   H2O + OPC4-trans-2-enoyl-CoA <=> OPC4-3-hydroxyacyl-CoA  (intracellular)
   Genes: MetaCyc_GHIT_2401_MONOMER

Subsystem: alpha-Linolenic acid metabolism